# Nitrogen cycle - Bacillus aerophilus
KEGG pathway baer01310
Organism: Bacillus aerophilus (Prokaryotes > Bacteria > Bacilli > Bacillus)
Projected from a reference pathway through KEGG orthologs, so not all of it need apply to this organism.
Class: Pathway map

This map is essentially the same as map00910 Nitrogen metabolism, but an emphasis here is how chemical compounds are transformed as a biogeochemical cycle and how different microorganisms are involved in specific transformation processes represented by KEGG module M numbers. They include: nitrogen fixation of converting atmospheric nitrogen to ammonia by diazotrophs, such as Rhizobium and Klebsiella, nitrification or oxidation of ammonia to nitrite and nitrate by denitrifying bacteria, such as Nitrosospira, denitrification or reduction of nitrate ultimately to molecular nitrogen by denitrifying bacteria, such as Pseudomonas, dissimilatory nitrate reduction from nitrate to ammonia by many bacteria including Enterobacteria, and annamox or anaerobic ammonium oxidation for conversion of nitrite and ammonium ion directly to molecular nitrogen by certain Planctomycetota. In the nitrogen cycle, eukaryotes are involved only in the energy-consuming assimilatory nitrate reduction. More details of organism groups responsible for each transformation step can be viewed from Taxonomy mapping.

Assimilatory nitrate reduction, nitrate => ammonia (module M00531, complete in this genome)
1. Nitrate => Nitrite. Nitrite + Acceptor + H2O <=> Nitrate + Reduced acceptor (R00798, EC 1.7.99.-). Catalysed by assimilatory nitrate reductase catalytic subunit: BAE_16945.
2. Nitrite => Ammonia. Ammonia + 3 NAD+ + 2 H2O <=> Nitrite + 3 NADH + 3 H+ (R00787, EC 1.7.1.4). Catalysed by nitrite reductase [NAD(P)H] small subunit: nirD (BAE_16935); nitrite reductase [NAD(P)H] large subunit: BAE_16940, BAE_16950. Alternatively: Ammonia + 3 NADP+ + 2 H2O <=> Nitrite + 3 NADPH + 3 H+ (R00789, EC 1.7.1.4). Catalysed by nitrite reductase [NAD(P)H] small subunit: nirD; nitrite reductase [NAD(P)H] large subunit: BAE_16940, BAE_16950.

Modules complete in this genome
  Assimilatory nitrate reduction, nitrate => ammonia (M00531)
